Streptomycin biosynthesis in Gardnerella vaginalis
Subsystem of 2702.454 (emmamglass/bacterialvaginosis_interactions), a genome-scale metabolic model of Gardnerella vaginalis. It holds 6 reactions and 10 genes.
The model file names no subsystems; reactions are grouped by the subsystem or pathway that their identifiers have in BiGG, VMH, KEGG or MetaCyc, so a group may be only a fragment of its pathway.
Identifiers like pmo:Pmob_0855 are KEGG genes, often of other species, which seem to stand in for this genome's matching genes.

1. Hexokinase, EC 2.7.1.1, 2.7.1.2
   D-Glucose + ATP <=> D-glucose-6-phosphate + ADP + H+  (cytosol)
   Genes: pmo:Pmob_0855 or cazo:G3A45_06055 or gvg:HMPREF0421_20897 or art:Arth_0580 or gvh:HMPREF9231_0053

2. 1D-myo-inositol-3-phosphate lyase (isomerizing), EC 5.5.1.4
   6-O-phosphonato-alpha-D-glucopyranose => Inositol 3-phosphate  (cytosol)
   Genes: gvh:HMPREF9231_1287

3. Myo-Inositol-1(Or 4)-Monophosphatase, EC 3.1.3.25
   H2O + Inositol 3-phosphate => Phosphate + L-Inositol  (cytosol)
   Genes: gvg:HMPREF0421_20796

4. Dttp:Alpha-D-Glucose-1-Phosphate Thymidylyltransferase, EC 2.7.7.24
   TTP + Glucose-1-phosphate <=> PPi + dTDPglucose  (cytosol)
   Genes: gvg:HMPREF0421_20399

5. Dtdp-Glucose 4,6-Dehydratase, EC 4.2.1.46
   dTDPglucose => H2O + dTDP-4-oxo-6-deoxy-D-glucose  (cytosol)
   Genes: gvg:HMPREF0421_20401

6. dTDP-4-dehydro-6-deoxy-D-glucose 3,5-epimerase, EC 5.1.3.13
   dTDP-4-oxo-6-deoxy-D-glucose <=> dTDP-4-oxo-L-rhamnose  (cytosol)
   Genes: mhos:CXR34_13810

Genes: pmo:Pmob_0855, cazo:G3A45_06055, gvg:HMPREF0421_20897, art:Arth_0580, gvh:HMPREF9231_0053, gvh:HMPREF9231_1287, mhos:CXR34_13810, gvg:HMPREF0421_20796, gvg:HMPREF0421_20399, gvg:HMPREF0421_20401